Ubiquinone and other terpenoid-quinone biosynthesis in Metamycoplasma hominis ATCC 27545
Subsystem of 1267000.5 (emmamglass/PATHGENN), a genome-scale metabolic model of Metamycoplasma hominis ATCC 27545. It holds 3 reactions and 2 genes.
The model file names no subsystems; reactions are grouped by the subsystem or pathway that their identifiers have in BiGG, VMH, KEGG or MetaCyc, so a group may be only a fragment of its pathway.
The model names genes by KEGG entries, such as baml:BAM5036_0756. These are probably homologs, not this organism's own genes.

1. Nadh:Menaquinone Oxidoreductase (rxn11156_c), EC 1.6.5.2
   mql7 + NADH + H+ <=> Menaquinol + NAD  (cytosol)
   Genes: baml:BAM5036_0756

2. Tyrosine Transaminase (rxn37937_c), EC 2.6.1.1, 2.6.1.5, 2.6.1.57
   2-Oxoglutarate + L-Tyrosine <=> p-hydroxyphenylpyruvate + L-Glutamate  (cytosol)
   Genes: mdv:C5Q96_00430

3. chorismate pyruvate-lyase (4-hydroxybenzoate-forming) (rxn00966_c), EC 4.1.3.40
   4-Hydroxybenzoate + Pyruvate => Chorismate  (cytosol)

Genes: baml:BAM5036_0756, mdv:C5Q96_00430